MEint283 (joshamilton/Hamilton_acI_2017), a genome-scale metabolic model of an organism or community that the file does not name: subsystems with one or two reactions
The model file names no subsystems; reactions are grouped by the subsystem or pathway that their identifiers have in BiGG, VMH, KEGG or MetaCyc, so a group may be only a fragment of its pathway.

Lysine degradation
- Crotonyl-CoA -> Butyryl-CoA in the cytosol. Butanoyl-CoA:(acceptor) 2,3-oxidoreductase (EC 1.3.1.44, 1.3.8.1), encoded by MEint283_CDS_1216 or MEint283_CDS_1064.

Thiamine metabolism
- Pyruvate + Glyceraldehyde3-phosphate -> 1-deoxy-D-xylulose5-phosphate in the cytosol. 1-Deoxy-D-xylulose-5-phosphate pyruvate-lyase (carboxylating) (EC 2.2.1.7), encoded by MEint283_CDS_872.
- Thiamine phosphate <-> TPP in the cytosol. ATP:thiamin-phosphate phosphotransferase (EC 2.7.4.16), encoded by MEint283_CDS_861.

Methane metabolism
- D-fructose-6-phosphate <-> D-fructose-1,6-bisphosphate in the cytosol. ATP:D-fructose-6-phosphate 1-phosphotransferase (EC 2.7.1.11), encoded by MEint283_CDS_839.
- D-fructose-1,6-bisphosphate <-> Glycerone-phosphate + Glyceraldehyde3-phosphate in the cytosol. D-Fructose-1,6-bisphosphate D-glyceraldehyde-3-phosphate-lyase (EC 4.1.2.13), encoded by MEint283_CDS_1478.

Galactose metabolism
- UTP + D-Galactose 1-phosphate <-> UDP-galactose in the cytosol. UTP:alpha-D-hexose-1-phosphate uridylyltransferase (EC 2.7.7.10), encoded by MEint283_CDS_1161.
- D-Tagatose 6-phosphate <-> D-Tagatose 1,6-biphosphate in the cytosol. ATP:D-tagatose-6-phosphate 1-phosphotransferase (EC 2.7.1.11, 2.7.1.144, 2.7.1.56), encoded by MEint283_CDS_839.

superpathway of chorismate metabolism
- GTP -> Formate + 7,8-Dihydroneopterin 3'-triphosphate in the cytosol. GTP 7,8-8,9-dihydrolase (EC 3.5.4.16), encoded by MEint283_CDS_783.

D-Alanine metabolism
- L-Alanine <-> D-Alanine in the cytosol. L-Alanine racemase (EC 5.1.1.1), encoded by MEint283_CDS_995.
- 2 D-Alanine -> Ala-Ala in the cytosol. D-AlanineD-Alanine ligase (ADP-forming) (EC 6.3.2.4), encoded by MEint283_CDS_996.

beta-Alanine metabolism
- beta-Alanine + Pantoate -> PAN in the cytosol. Pantoate beta alanine ligase AMP forming (EC 6.3.2.1), encoded by MEint283_CDS_787.

Vitamin B6 metabolism
- 4-(Phosphonooxy)-threonine -> 4-Hydroxy-L-threonine in the cytosol. O-Phospho-4-hydroxy-L-threonine phospho-lyase (adding water) (EC 4.2.3.1), encoded by MEint283_CDS_1145.
- D-Erythrose4-phosphate -> 4-Phosphoerythronate in the cytosol. D-erythrose 4-phosphate:NAD+ oxidoreductase (EC 1.2.1.72), encoded by MEint283_CDS_1406.

Pyruvate metabolism
- Oxaloacetate <-> Phosphoenolpyruvate in the cytosol. Orthophosphate:oxaloacetate carboxyl-lyase (phosphorylating) (EC 4.1.1.31), encoded by MEint283_CDS_772 or MEint283_CDS_1049.

Glycerolipid metabolism
- Glycerol <-> D-Glyceraldehyde in the cytosol. Glycerol:NAD+ oxidoreductase (EC 1.1.1.-, 1.1.1.1, 1.1.1.21), encoded by MEint283_CDS_897.
- D-Glyceraldehyde -> Glycerate in the cytosol. D-Glyceraldehyde:NAD+ oxidoreductase (EC 1.2.1.3), encoded by MEint283_CDS_1173 or MEint283_CDS_1172.

ophiobolin F biosynthesis
- Isopentenyldiphosphate + Geranylgeranyl diphosphate -> pendp in the cytosol. GGTT (EC 2.5.1.81), encoded by MEint283_CDS_1267.

Glutathione metabolism
- Cys-Gly <-> Glycine + L-Cysteine in the cytosol. membrane alanyl aminopeptidase (EC 3.4.11.1, 3.4.11.2, 3.4.11.23), encoded by MEint283_CDS_1134 or (MEint283_CDS_1188 or MEint283_CDS_1511).

Carbon fixation in photosynthetic organisms
- D-fructose-6-phosphate + Glyceraldehyde3-phosphate <-> D-Xylulose5-phosphate + D-Erythrose4-phosphate in the cytosol. D-Fructose 6-phosphate:D-glyceraldehyde-3-phosphate glycolaldehyde (EC 2.2.1.1), encoded by MEint283_CDS_1326.
- Sedoheptulose 1,7-bisphosphate <-> Glycerone-phosphate + D-Erythrose4-phosphate in the cytosol. Sedoheptulose 1,7-bisphosphate D-glyceraldehyde-3-phosphate-lyase (EC 4.1.2.-, 4.1.2.13), encoded by MEint283_CDS_1478.

glycerol degradation V
- Phosphoenolpyruvate + Glycerone <-> Pyruvate + Glycerone-phosphate in the cytosol. Phosphoenolpyruvate:glycerone phosphotransferase (EC 2.7.1.121), encoded by MEint283_CDS_1284 or MEint283_CDS_1285.

sedoheptulose bisphosphate bypass
- Sedoheptulose7-phosphate <-> Sedoheptulose 1,7-bisphosphate in the cytosol. ATP:Sedoheptulose 7-phosphate 1-phosphotransferase (EC 2.7.1.11), encoded by MEint283_CDS_839.

Fatty Acid Degradation
- (S)-3-Hydroxybutyryl-CoA <-> Crotonyl-CoA in the cytosol. (S)-3-Hydroxybutanoyl-CoA hydro-lyase (EC 4.2.1.-, 4.2.1.17, 4.2.1.55), encoded by MEint283_CDS_1040.

Fructose and mannose metabolism
- Sorbitol <-> D-Fructose in the cytosol. D-Glucitol:NAD+ 2-oxidoreductase (EC 1.1.1.124, 1.1.1.138, 1.1.1.14), encoded by MEint283_CDS_939 or MEint283_CDS_1464.
- D-mannose-6-phosphate <-> D-Mannose1-phosphate in the cytosol. D-Mannose 6-phosphate 1,6-phosphomutase (EC 5.4.2.8), encoded by MEint283_CDS_1437 or MEint283_CDS_1175.

superpathway of histidine, purine, and pyrimidine biosynthesis
- S-Dihydroorotate -> Orotate in the cytosol. dihydoorotic acid dehydrogenase (quinone8) (EC 1.3.3.1, 1.3.5.2), encoded by MEint283_CDS_965 and MEint283_CDS_966.

Phenylalanine metabolism
- L-Phenylalanine <-> Phenylpyruvate in the cytosol. L-Phenylalanine:2-oxoglutarate aminotransferase (EC 2.6.1.1, 2.6.1.5, 2.6.1.57), encoded by MEint283_CDS_1390 and unknown gene.

Tryptophan metabolism
- 3-Hydroxy-L-kynurenine -> L-Alanine + 3-Hydroxyanthranilate in the cytosol. 3-Hydroxy-L-kynurenine hydrolase (EC 3.7.1.3), encoded by MEint283_CDS_1227.

aerobic respiration I (cytochrome c)
- Succinate <-> Fumarate in the cytosol. succinate dehydrogenase (irreversible) (EC 1.3.5.1, 1.3.99.1), encoded by (MEint283_CDS_944 and (MEint283_CDS_945 or MEint283_CDS_1084)) or (MEint283_CDS_945 or MEint283_CDS_1084).

enterobacterial common antigen biosynthesis
- UDP-N-acetylglucosamine + Undecaprenylphosphate <-> UMP + Undecaprenyl diphospho N-acetyl-glucosamine in the cytosol. UDP-N-acetylglucosamine:undecaprenylphosphate N-acetylglucosamine -1-phosphate transferase (EC 2.7.8.33), encoded by MEint283_CDS_1070.

Carbon fixation pathways in prokaryotes
- Fumarate -> Succinate in the cytosol. Succinate:(acceptor) oxidoreductase (EC 1.3.99.1), encoded by MEint283_CDS_944 and unknown gene and (MEint283_CDS_945 or MEint283_CDS_1084).